# Chloroalkane and chloroalkene degradation - Streptococcus pneumoniae SPN994038 (serotype 3)
KEGG pathway spnm00625
Organism: Streptococcus pneumoniae SPN994038 (serotype 3) (Prokaryotes > Bacteria > Bacilli > Streptococcus)
Genes are placed on KEGG's reference pathway by orthology. The organism may not use every step.
Class: Metabolism > Xenobiotics biodegradation and metabolism

Reactions
* trans-3-Chloro-2-propene-1-ol => trans-3-Chloroallyl aldehyde. trans-3-Chloro-2-propene-1-ol + NAD+ <=> trans-3-Chloroallyl aldehyde + NADH + H+ (R05233, EC 1.1.1.1). Catalysed by acetaldehyde dehydrogenase / alcohol dehydrogenase: adhE (SPN994038_17760); alcohol dehydrogenase, propanol-preferring: adhP (SPN994038_02970).
* cis-3-Chloro-2-propene-1-ol => cis-3-Chloroallyl aldehyde. cis-3-Chloro-2-propene-1-ol + NAD+ <=> cis-3-Chloroallyl aldehyde + NADH + H+ (R05234, EC 1.1.1.1). Catalysed by acetaldehyde dehydrogenase / alcohol dehydrogenase: adhE; alcohol dehydrogenase, propanol-preferring: adhP.
